Cardiolipin Biosynthesis CL(8:0/14:0/i-15:0/20:0) (SMP0674647)

Organism: Rattus norvegicus
Category: Metabolite Pathway / Metabolic
Propagated by homology from SMP0230398

Summary:
Cardiolipin (CL) is an important component of the inner mitochondrial membrane where it constitutes about 20% of the total lipid composition. It is essential for the optimal function of numerous enzymes that are involved in mitochondrial energy metabolism (Wikipedia). Cardiolipin biosynthesis occurs mainly in the mitochondria, but there also exists an alternative synthesis route for CDP-diacylglycerol that takes place in the endoplasmic reticulum. This second route may supplement this pathway. All membrane-localized enzymes are coloured dark green in the image. First, dihydroxyacetone phosphate (or glycerone phosphate) from glycolysis is used by the cytosolic enzyme glycerol-3-phosphate dehydrogenase [NAD(+)] to synthesize sn-glycerol 3-phosphate. Second, the mitochondrial outer membrane enzyme glycerol-3-phosphate acyltransferase esterifies an acyl-group to the sn-1 position of sn-glycerol 3-phosphate to form 1-acyl-sn-glycerol 3-phosphate (lysophosphatidic acid or LPA). Third, the enzyme 1-acyl-sn-glycerol-3-phosphate acyltransferase converts LPA into phosphatidic acid (PA or 1,2-diacyl-sn-glycerol 3-phosphate) by esterifying an acyl-group to the sn-2 position of the glycerol backbone. PA is then transferred to the inner mitochondrial membrane to continue cardiolipin synthesis. Fourth, magnesium-dependent phosphatidate cytidylyltransferase catalyzes the conversion of PA into CDP-diacylglycerol. Fifth, CDP-diacylglycerol--glycerol-3-phosphate 3-phosphatidyltransferase synthesizes phosphatidylglycerophosphate (PGP). Sixth, phosphatidylglycerophosphatase and protein-tyrosine phosphatase dephosphorylates PGP to form phosphatidylglycerol (PG). Last, cardiolipin synthase catalyzes the synthesis of cardiolipin by transferring a phosphatidyl group from a second CDP-diacylglycerol to PG. It requires a divalent metal cation cofactor.

References:
PMID 15057822, PMID 22673903, PMID 15489334, PMID 15632090